bin61.mdl (vicru93/Community-scale-metabolic-modelling-in-AD): Alternate Carbon Metabolism
Organism: an organism or community that the file does not name
11 reactions and 28 genes.
The model file names no subsystems; reactions are grouped by the subsystem or pathway that their identifiers have in BiGG, VMH, KEGG or MetaCyc, so a group may be only a fragment of its pathway.

- H2O + LACT ⇌ D-Glucose + Galactose in the cytosol. Lactose galactohydrolase (EC 3.2.1.108, 3.2.1.23), encoded by bin61.fa_assembly.RAST.CDS.1289_mRNA and bin61.fa_assembly.RAST.CDS.182 and bin61.fa_assembly.RAST.CDS.1289 and bin61.fa_assembly.RAST.CDS.1446 and bin61.fa_assembly.RAST.CDS.182_mRNA and bin61.fa_assembly.RAST.CDS.1446_mRNA and bin61.fa_assembly.RAST.CDS.984 and bin61.fa_assembly.RAST.CDS.984_mRNA and bin61.fa_assembly.RAST.CDS.1039_mRNA and bin61.fa_assembly.RAST.CDS.1039.
- H2O + Maltopentaose ⇌ D-Glucose + Maltotetraose in the cytosol. Maltodextrin glucosidase (maltopentaose), encoded by bin61.fa_assembly.RAST.CDS.572 and bin61.fa_assembly.RAST.CDS.572_mRNA.
- H2O + Maltohexaose ⇌ D-Glucose + Maltopentaose in the cytosol. Maltodextrin glucosidase (maltohexaose), encoded by bin61.fa_assembly.RAST.CDS.572 and bin61.fa_assembly.RAST.CDS.572_mRNA.
- H2O + Maltotetraose ⇌ D-Glucose + Amylotriose in the cytosol. Maltodextrin glucosidase (maltotetraose), encoded by bin61.fa_assembly.RAST.CDS.899 and bin61.fa_assembly.RAST.CDS.899_mRNA.
- H2O + Maltoheptaose ⇌ D-Glucose + Maltohexaose in the cytosol. Maltodextrin glucosidase (maltoheptaose), encoded by bin61.fa_assembly.RAST.CDS.899 and bin61.fa_assembly.RAST.CDS.899_mRNA.
- Maltose + Maltohexaose ⇌ D-Glucose + Maltoheptaose in the cytosol. Amylomaltase (maltohexaose) (EC 2.4.1.25), encoded by bin61.fa_assembly.RAST.CDS.884_mRNA and bin61.fa_assembly.RAST.CDS.884.
- Phosphate + Maltohexaose ⇌ Glucose-1-phosphate + Maltopentaose in the cytosol. Maltodextrin phosphorylase (maltohexaose), encoded by bin61.fa_assembly.RAST.CDS.242_mRNA and bin61.fa_assembly.RAST.CDS.242.
- Phosphate + Maltopentaose ⇌ Glucose-1-phosphate + Maltotetraose in the cytosol. Maltodextrin phosphorylase (maltopentaose), encoded by bin61.fa_assembly.RAST.CDS.242_mRNA and bin61.fa_assembly.RAST.CDS.242.
- ATP + D-Fructose → ADP + H+ + D-fructose-6-phosphate in the cytosol. ATP:D-fructose 6-phosphotransferase (EC 2.7.1.1, 2.7.1.4), encoded by bin61.fa_assembly.RAST.CDS.82 and bin61.fa_assembly.RAST.CDS.169 and bin61.fa_assembly.RAST.CDS.169_mRNA and bin61.fa_assembly.RAST.CDS.82_mRNA.
- D-mannose-6-phosphate ⇌ D-fructose-6-phosphate in the cytosol. D-mannose-6-phosphate aldose-ketose-isomerase (EC 5.3.1.8), encoded by bin61.fa_assembly.RAST.CDS.949_mRNA and bin61.fa_assembly.RAST.CDS.949.
- H2O + Glycerone-phosphate → Phosphate + Glycerone in the cytosol. Glycerone phosphate phosphohydrolase (alkaline optimum) (EC 3.1.3.2, 3.1.3.1), encoded by bin61.fa_assembly.RAST.CDS.322_mRNA and bin61.fa_assembly.RAST.CDS.246 and bin61.fa_assembly.RAST.CDS.322 and bin61.fa_assembly.RAST.CDS.246_mRNA.

Genes: bin61.fa_assembly.RAST.CDS.572, bin61.fa_assembly.RAST.CDS.572_mRNA, bin61.fa_assembly.RAST.CDS.1289_mRNA, bin61.fa_assembly.RAST.CDS.182, bin61.fa_assembly.RAST.CDS.1289, bin61.fa_assembly.RAST.CDS.1446, bin61.fa_assembly.RAST.CDS.182_mRNA, bin61.fa_assembly.RAST.CDS.1446_mRNA, bin61.fa_assembly.RAST.CDS.984, bin61.fa_assembly.RAST.CDS.984_mRNA, bin61.fa_assembly.RAST.CDS.1039_mRNA, bin61.fa_assembly.RAST.CDS.1039, bin61.fa_assembly.RAST.CDS.242_mRNA, bin61.fa_assembly.RAST.CDS.242, bin61.fa_assembly.RAST.CDS.82, bin61.fa_assembly.RAST.CDS.169, bin61.fa_assembly.RAST.CDS.169_mRNA, bin61.fa_assembly.RAST.CDS.82_mRNA, bin61.fa_assembly.RAST.CDS.899, bin61.fa_assembly.RAST.CDS.899_mRNA, bin61.fa_assembly.RAST.CDS.949_mRNA, bin61.fa_assembly.RAST.CDS.949, bin61.fa_assembly.RAST.CDS.322_mRNA, bin61.fa_assembly.RAST.CDS.246, bin61.fa_assembly.RAST.CDS.322, bin61.fa_assembly.RAST.CDS.246_mRNA, bin61.fa_assembly.RAST.CDS.884_mRNA, bin61.fa_assembly.RAST.CDS.884